Iron uptake and metabolism in an organism or community that the file does not name
Subsystem of SRR9219852.asm1 (Gibbons-Lab/2021_microbiome_course_data), a genome-scale metabolic model of an organism or community that the file does not name. It holds 7 reactions and 9 genes.
The model file names no subsystems; reactions are grouped by the subsystem or pathway that their identifiers have in BiGG, VMH, KEGG or MetaCyc, so a group may be only a fragment of its pathway.

reaction | equation | compartment | EC | gene rule | PMID
Iron transport from ferric dicitrate via ABC system  periplasm | ATP [cytosol] + Fe(III)dicitrate [periplasm] + H2O [cytosol] -> ADP [cytosol] + Fe(III)dicitrate [cytosol] + H+ [cytosol] + Phosphate [cytosol] | several | - | k141_82_323 or (k141_18_18 and k141_59_29 and k141_59_30) | -
Ferric dicitrate chelation | 2 Citrate + Iron (Fe3+) <-> Fe(III)dicitrate | cytosol | - | none (spontaneous) | -
Ferric dicitrate reductase  fmn | 2 Fe(III)dicitrate + Reduced FMN -> 4 Citrate + 2 Fe2+ + FMN C17H19N4O9P + 2 H+ | cytosol | - | k141_0_55 | -
Ferrypioverdine  Pputida specific  Ton dependent transport | Ferrypyoverdine P putida KT2440 specific [extracellular space] + H+ [periplasm] -> Ferrypyoverdine P putida KT2440 specific [periplasm] + H+ [cytosol] | several | - | k141_110_76 and k141_77_117 and k141_77_118 | -
Ferrypyoverdine  dissociation reduction  Pputida specific | 2 Ferrypyoverdine P putida KT2440 specific + Reduced pyrroloquinoline-quinone <-> 2 Fe2+ + 2 H+ + Pyrroloquinoline-quinone + 2 Pyoverdine P putida specific | periplasm | - | - | -
Pyoverdine export system | ATP [cytosol] + H2O [cytosol] + Pyoverdine P putida specific [periplasm] -> ADP [cytosol] + H+ [cytosol] + Phosphate [cytosol] + Pyoverdine P putida specific [extracellular space] | several | - | k141_45_4 | -
Ferripyoverdine complex formation  P putida KT2440 specific | Iron (Fe3+) + Pyoverdine P putida specific <-> Ferrypyoverdine P putida KT2440 specific | extracellular space | - | none (spontaneous) | -